SRR9205966.asm1 (Gibbons-Lab/2021_microbiome_course_data): Carbohydrate Metabolism
Organism: an organism or community that the file does not name
3 reactions and 2 genes.
The model file names no subsystems; reactions are grouped by the subsystem or pathway that their identifiers have in BiGG, VMH, KEGG or MetaCyc, so a group may be only a fragment of its pathway.

reaction | equation | compartment | EC | gene rule | PMID
Acetate CoA ligase AMP-forming | Acetate + ATP => Acetyl adenylate + Diphosphate | cytosol | - | k141_1_140 | -
Acetyl adenylate CoA ligase AMP-forming | Acetyl adenylate + Coenzyme A <=> Acetyl-CoA + AMP | cytosol | - | k141_1_140 | -
Aldose 1-epimerase | Alpha D-glucose <=> D-Glucose | cytosol | 5.1.3.3 | k141_51_22 | -